One subsystem of iJN1463_naringenin_mod (SBGlab/introduccion_a_FLYCOP), a genome-scale metabolic model of Pseudomonas putida KT2440: 53 reactions and 73 genes.
The model file names no subsystems; reactions are grouped by the subsystem or pathway that their identifiers have in BiGG, VMH, KEGG or MetaCyc, so a group may be only a fragment of its pathway.

1. 1 3 diaminopromane transport via ABC system  periplasm
   1 3 Diaminopropane [periplasm] + ATP [cytosol] + H2O [cytosol] -> 1 3 Diaminopropane [cytosol] + ADP [cytosol] + H+ [cytosol] + Phosphate [cytosol]

2. Cadaverine transport via ABC system  periplasm
   1,5-Diaminopentane [periplasm] + ATP [cytosol] + H2O [cytosol] -> 1,5-Diaminopentane [cytosol] + ADP [cytosol] + H+ [cytosol] + Phosphate [cytosol]

3. 1 4 Diguanidinobutane transport via ABC system  periplasm
   ATP [cytosol] + 1 4 Diguanidinobutane [periplasm] + H2O [cytosol] -> ADP [cytosol] + 1 4 Diguanidinobutane [cytosol] + H+ [cytosol] + Phosphate [cytosol]

4. Carnosine transport via ABC system  periplasm
   ATP [cytosol] + L-Carnosine [periplasm] + H2O [cytosol] -> ADP [cytosol] + L-Carnosine [cytosol] + H+ [cytosol] + Phosphate [cytosol]
   Genes: (PP_0882 or PP_0884 or PP_0885) and PP_0881 and PP_0880 and PP_0879 and PP_0878

5. Choline sulfate ABC transporter
   ATP [cytosol] + Choline sulfate [periplasm] + H2O [cytosol] -> ADP [cytosol] + Choline sulfate [cytosol] + H+ [cytosol] + Phosphate [cytosol]
   Genes: (PP_0075 and PP_0076) or (PP_0868 and (PP_0869 or PP_0871) and PP_0870)

6. D leucine transport via ABC system  periplasm
   ATP [cytosol] + D Leucine [periplasm] + H2O [cytosol] -> ADP [cytosol] + H+ [cytosol] + D Leucine [cytosol] + Phosphate [cytosol]

7. D lysine transport via ABC system  periplasm
   ATP [cytosol] + H2O [cytosol] + D-Lysine [periplasm] -> ADP [cytosol] + H+ [cytosol] + D-Lysine [cytosol] + Phosphate [cytosol]
   Genes: (PP_0280 and PP_0281 and PP_0282 and PP_0283) or (PP_4483 and PP_4484 and PP_4485 and PP_4486) or (PP_3593 and PP_3594 and PP_3595 and PP_3597)

8. Glycine betaine transport via ABC system  periplasm
   ATP [cytosol] + N,N-Dimethylglycine [periplasm] + H2O [cytosol] -> ADP [cytosol] + N,N-Dimethylglycine [cytosol] + H+ [cytosol] + Phosphate [cytosol]
   Genes: PP_0294 and PP_0295 and PP_0296

9. Dimethyl sulfone transport via ABC system  periplasm
   ATP [cytosol] + Dimethyl sulfone [periplasm] + H2O [cytosol] -> ADP [cytosol] + Dimethyl sulfone [cytosol] + H+ [cytosol] + Phosphate [cytosol]
   Genes: (PP_0237 and PP_0240 and PP_0239) or (PP_0233 and PP_0232 and PP_0231)

10. L ectoine transport via ABC system  periplasm
   ATP [cytosol] + L Ectoine [periplasm] + H2O [cytosol] -> ADP [cytosol] + L Ectoine [cytosol] + H+ [cytosol] + Phosphate [cytosol]
   Genes: PP_4425 and PP_4428 and PP_4427 and PP_4426

11. L Glycinylglutamine  Gly Gln  transport via ABC system  periplasm
   ATP [cytosol] + L glycinylglutamine [periplasm] + H2O [cytosol] -> ADP [cytosol] + H+ [cytosol] + L glycinylglutamine [cytosol] + Phosphate [cytosol]
   Genes: (PP_0882 or PP_0884 or PP_0885) and PP_0881 and PP_0880 and PP_0879 and PP_0878

12. L Glycinylglutamate  Gly Glu  transport via ABC system  periplasm
   ATP [cytosol] + L glycinylglutamate [periplasm] + H2O [cytosol] -> ADP [cytosol] + H+ [cytosol] + L glycinylglutamate [cytosol] + Phosphate [cytosol]
   Genes: (PP_0882 or PP_0884 or PP_0885) and PP_0881 and PP_0880 and PP_0879 and PP_0878

13. L Glycinilglycine  Gly Gly  transport via ABC system  periplasm
   ATP [cytosol] + Glycylglycine [periplasm] + H2O [cytosol] -> ADP [cytosol] + H+ [cytosol] + Glycylglycine [cytosol] + Phosphate [cytosol]
   Genes: (PP_0882 or PP_0884 or PP_0885) and PP_0881 and PP_0880 and PP_0879 and PP_0878

14. L Glycinylmethionine  Gly Met  transport via ABC system  periplasm
   ATP [cytosol] + L Glycinylmethionine [periplasm] + H2O [cytosol] -> ADP [cytosol] + H+ [cytosol] + L Glycinylmethionine [cytosol] + Phosphate [cytosol]
   Genes: (PP_0882 or PP_0884 or PP_0885) and PP_0881 and PP_0880 and PP_0879 and PP_0878

15. L Glycinilphenylalanin  Gly Phe  transport via ABC system  periplasm
   ATP [cytosol] + Glycylphenylalanine [periplasm] + H2O [cytosol] -> ADP [cytosol] + H+ [cytosol] + Glycylphenylalanine [cytosol] + Phosphate [cytosol]
   Genes: (PP_0882 or PP_0884 or PP_0885) and PP_0881 and PP_0880 and PP_0879 and PP_0878

16. L Glycinylserine  Gly Ser  transport via ABC system  periplasm
   ATP [cytosol] + L glycinylserine [periplasm] + H2O [cytosol] -> ADP [cytosol] + H+ [cytosol] + L glycinylserine [cytosol] + Phosphate [cytosol]
   Genes: (PP_0882 or PP_0884 or PP_0885) and PP_0881 and PP_0880 and PP_0879 and PP_0878

17. Guanidinoacetate transport via ABC system  periplasm
   ATP [cytosol] + Guanidinoacetate [periplasm] + H2O [cytosol] -> ADP [cytosol] + H+ [cytosol] + Guanidinoacetate [cytosol] + Phosphate [cytosol]

18. Guanidinovaleric acid transport via ABC system  periplasm
   ATP [cytosol] + Delta Guanidinovaleric acid [periplasm] + H2O [cytosol] -> ADP [cytosol] + H+ [cytosol] + Delta Guanidinovaleric acid [cytosol] + Phosphate [cytosol]

19. L hcys L transport via ABC system  periplasm
   ATP [cytosol] + L-Homocysteine [periplasm] + H2O [cytosol] -> ADP [cytosol] + H+ [cytosol] + L-Homocysteine [cytosol] + Phosphate [cytosol]

20. L Histidinylglycine  His Gly  transport via ABC system  periplasm
   ATP [cytosol] + H2O [cytosol] + L histidinylglycine [periplasm] -> ADP [cytosol] + H+ [cytosol] + L histidinylglycine [cytosol] + Phosphate [cytosol]
   Genes: (PP_0882 or PP_0884 or PP_0885) and PP_0881 and PP_0880 and PP_0879 and PP_0878

21. L Histidinylhistidine  His His  transport via ABC system  periplasm
   ATP [cytosol] + H2O [cytosol] + L histidinylhistidine [periplasm] -> ADP [cytosol] + H+ [cytosol] + L histidinylhistidine [cytosol] + Phosphate [cytosol]
   Genes: (PP_0882 or PP_0884 or PP_0885) and PP_0881 and PP_0880 and PP_0879 and PP_0878

22. L leucylleucine  leuleu  transport via ABC system  periplasm
   ATP [cytosol] + Leucylleucine [periplasm] + H2O [cytosol] -> ADP [cytosol] + H+ [cytosol] + Leucylleucine [cytosol] + Phosphate [cytosol]
   Genes: (PP_0882 or PP_0884 or PP_0885) and PP_0881 and PP_0880 and PP_0879 and PP_0878

23. Mannose transport via ABC transporter
   ATP [cytosol] + H2O [cytosol] + D-Mannose [periplasm] -> ADP [cytosol] + H+ [cytosol] + D-Mannose [cytosol] + Phosphate [cytosol]

24. Carbamoylputrescine transport via ABC system  periplasm
   N-Carbamoylputrescine [periplasm] + ATP [cytosol] + H2O [cytosol] -> N-Carbamoylputrescine [cytosol] + ADP [cytosol] + H+ [cytosol] + Phosphate [cytosol]

25. Oxo arginine transport via ABC system  periplasm
   ATP [cytosol] + H2O [cytosol] + 2-Oxoarginine [periplasm] -> ADP [cytosol] + H+ [cytosol] + Phosphate [cytosol] + 2-Oxoarginine [cytosol]

26. Phenylacetaldehyde transport via ABC system  periplasm
   ATP [cytosol] + H2O [cytosol] + Phenylacetaldehyde [periplasm] -> ADP [cytosol] + H+ [cytosol] + Phenylacetaldehyde [cytosol] + Phosphate [cytosol]
   Genes: PP_3466 or (PP_2673 and PP_2676)

27. Phenylethylethanol abc transporter
   ATP [cytosol] + H2O [cytosol] + Phenylethyl alcohol [periplasm] -> ADP [cytosol] + H+ [cytosol] + Phosphate [cytosol] + Phenylethyl alcohol [cytosol]
   Genes: PP_2673 and PP_2676

28. Phenyl ethylamine transport via ABC system  periplasm
   ATP [cytosol] + H2O [cytosol] + Phenethylamine [periplasm] -> ADP [cytosol] + H+ [cytosol] + Phosphate [cytosol] + Phenethylamine [cytosol]
   Genes: PP_3466

29. Phosphate transport via ABC system  uptake  periplasm
   ATP [cytosol] + H2O [cytosol] + Diphosphate [periplasm] -> ADP [cytosol] + H+ [cytosol] + Phosphate [cytosol] + Diphosphate [cytosol]
   Genes: (PP_5327 and PP_5326 and PP_5328 and PP_5329) or (PP_2658 and PP_2659 and PP_2657 and PP_2656)

30. Siroheme transport via ABC system  periplasm to cytosol
   ATP [cytosol] + H2O [cytosol] + Siroheme [periplasm] -> ADP [cytosol] + H+ [cytosol] + Phosphate [cytosol] + Siroheme [cytosol]
   Genes: PP_4689 and PP_4687 and PP_4688 and PP_4686

31. Urea transport via ABC system (periplasm)
   ATP [cytosol] + H2O [cytosol] + Urea [periplasm] -> ADP [cytosol] + H+ [cytosol] + Phosphate [cytosol] + Urea [cytosol]
   Genes: PP_4841 and PP_4842 and PP_4843 and PP_4844 and PP_4845

32. Pentanesulfonate transport via ABC system  periplasm
   ATP [cytosol] + H2O [cytosol] + Pentanesulfonate [periplasm] -> ADP [cytosol] + H+ [cytosol] + Phosphate [cytosol] + Pentanesulfonate [cytosol]
   Genes: (PP_0237 and PP_0240 and PP_0239) or (PP_0233 and PP_0232 and PP_0231)

33. D amino valeric acid transport via ABC system  periplasm
   5-Aminopentanoate [periplasm] + ATP [cytosol] + H2O [cytosol] -> 5-Aminopentanoate [cytosol] + ADP [cytosol] + H+ [cytosol] + Phosphate [cytosol]
   Genes: PP_1137 and PP_1138 and PP_1139 and PP_1140 and PP_1141

34. L oxoproline transport via ABC system
   5-Oxoproline [periplasm] + ATP [cytosol] + H2O [cytosol] -> 5-Oxoproline [cytosol] + ADP [cytosol] + H+ [cytosol] + Phosphate [cytosol]

35. Agmatine transport via ABC system  periplasm
   Agmatine [periplasm] + ATP [cytosol] + H2O [cytosol] -> ADP [cytosol] + Agmatine [cytosol] + H+ [cytosol] + Phosphate [cytosol]

36. L Alaninylglutamate  LalaLglu  transport via ABC system  periplasm
   L-alanine-L-glutamate [periplasm] + ATP [cytosol] + H2O [cytosol] -> L-alanine-L-glutamate [cytosol] + ADP [cytosol] + H+ [cytosol] + Phosphate [cytosol]
   Genes: (PP_0882 or PP_0884 or PP_0885) and PP_0881 and PP_0880 and PP_0879 and PP_0878

37. L Alaninylhistidine  Ala His  transport via ABC system  periplasm
   ATP [cytosol] + L alaninylhistidine [periplasm] + H2O [cytosol] -> ADP [cytosol] + L alaninylhistidine [cytosol] + H+ [cytosol] + Phosphate [cytosol]
   Genes: (PP_0882 or PP_0884 or PP_0885) and PP_0881 and PP_0880 and PP_0879 and PP_0878

38. L Alaninylleucine  Ala Leu  transport via ABC system  periplasm
   ATP [cytosol] + L alaninylleucine [periplasm] + H2O [cytosol] -> ADP [cytosol] + L alaninylleucine [cytosol] + H+ [cytosol] + Phosphate [cytosol]
   Genes: (PP_0882 or PP_0884 or PP_0885) and PP_0881 and PP_0880 and PP_0879 and PP_0878

39. L Alaninylthreonine  Ala thr  transport via ABC system  periplasm
   ATP [cytosol] + L alaninylthreonine [periplasm] + H2O [cytosol] -> ADP [cytosol] + L alaninylthreonine [cytosol] + H+ [cytosol] + Phosphate [cytosol]
   Genes: (PP_0882 or PP_0884 or PP_0885) and PP_0881 and PP_0880 and PP_0879 and PP_0878

40. L Alaninyltryptophan  Ala Trp  transport via ABC system  periplasm
   ATP [cytosol] + L alaninyltryptophan [periplasm] + H2O [cytosol] -> ADP [cytosol] + L alaninyltryptophan [cytosol] + H+ [cytosol] + Phosphate [cytosol]
   Genes: (PP_0882 or PP_0884 or PP_0885) and PP_0881 and PP_0880 and PP_0879 and PP_0878

41. Beta alanyl L alanine transport via ABC system  periplasm
   ATP [cytosol] + Beta alanylL alanine [periplasm] + H2O [cytosol] -> ADP [cytosol] + Beta alanylL alanine [cytosol] + H+ [cytosol] + Phosphate [cytosol]
   Genes: (PP_0882 or PP_0884 or PP_0885) and PP_0881 and PP_0880 and PP_0879 and PP_0878

42. Beta alanyl beta alanine transport via ABC system  periplasm
   ATP [cytosol] + Beta alanyl beta alanine [periplasm] + H2O [cytosol] -> ADP [cytosol] + Beta alanyl beta alanine [cytosol] + H+ [cytosol] + Phosphate [cytosol]
   Genes: (PP_0882 or PP_0884 or PP_0885) and PP_0881 and PP_0880 and PP_0879 and PP_0878

43. Beta alanyl L glycine transport via ABC system  periplasm
   ATP [cytosol] + Beta alanylL glycine [periplasm] + H2O [cytosol] -> ADP [cytosol] + Beta alanylL glycine [cytosol] + H+ [cytosol] + Phosphate [cytosol]
   Genes: (PP_0882 or PP_0884 or PP_0885) and PP_0881 and PP_0880 and PP_0879 and PP_0878

44. Beta alanyl L leucine transport via ABC system  periplasm
   ATP [cytosol] + Beta alanylL leucine [periplasm] + H2O [cytosol] -> ADP [cytosol] + Beta alanylL leucine [cytosol] + H+ [cytosol] + Phosphate [cytosol]
   Genes: (PP_0882 or PP_0884 or PP_0885) and PP_0881 and PP_0880 and PP_0879 and PP_0878

45. Beta alanyl L alanine transport via ABC system  periplasm
   ATP [cytosol] + Beta Alaninamide [periplasm] + H2O [cytosol] -> ADP [cytosol] + Beta Alaninamide [cytosol] + H+ [cytosol] + Phosphate [cytosol]
   Genes: (PP_0882 or PP_0884 or PP_0885) and PP_0881 and PP_0880 and PP_0879 and PP_0878

46. D arginine transport via ABC system  periplasm
   ATP [cytosol] + D-Arginine [periplasm] + H2O [cytosol] -> ADP [cytosol] + D-Arginine [cytosol] + H+ [cytosol] + Phosphate [cytosol]

47. D asparagine transport via ABC system  periplasm
   ATP [cytosol] + D Asparagine [periplasm] + H2O [cytosol] -> ADP [cytosol] + D Asparagine [cytosol] + H+ [cytosol] + Phosphate [cytosol]

48. D Ornithine transport via ABC system  periplasm
   ATP [cytosol] + H2O [cytosol] + D-Ornithine [periplasm] -> ADP [cytosol] + H+ [cytosol] + D-Ornithine [cytosol] + Phosphate [cytosol]
   Genes: PP_0280 and PP_0281 and PP_0282 and PP_0283

49. D proline transport via ABC system  periplasm
   ATP [cytosol] + H2O [cytosol] + D-Proline [periplasm] -> ADP [cytosol] + H+ [cytosol] + Phosphate [cytosol] + D-Proline [cytosol]

50. D valine transport via ABC system  periplasm
   ATP [cytosol] + H2O [cytosol] + D Valine [periplasm] -> ADP [cytosol] + H+ [cytosol] + Phosphate [cytosol] + D Valine [cytosol]
   Genes: PP_4863 and PP_4864 and PP_4866 and PP_4867 and PP_4865

51. GABA transport via ABC system  periplasm
   4-Aminobutanoate [periplasm] + ATP [cytosol] + H2O [cytosol] -> 4-Aminobutanoate [cytosol] + ADP [cytosol] + H+ [cytosol] + Phosphate [cytosol]
   Genes: PP_3814 and PP_3815 and PP_3816 and PP_3817

52. Cis 4 Hydroxy D proline transport via ABC system
   Cis 4 Hydroxy D proline [periplasm] + ATP [cytosol] + H2O [cytosol] -> Cis 4 Hydroxy D proline [cytosol] + ADP [cytosol] + H+ [cytosol] + Phosphate [cytosol]
   Genes: PP_1259

53. Trans 4 Hydroxy D proline transport via ABC system
   Trans 4 Hydroxy L proline [periplasm] + ATP [cytosol] + H2O [cytosol] -> Trans 4 Hydroxy L proline [cytosol] + ADP [cytosol] + H+ [cytosol] + Phosphate [cytosol]
   Genes: PP_1259

Genes: PP_0882, PP_0884, PP_0885, PP_0881, PP_0880, PP_0879, PP_0878, PP_0075, PP_0076, PP_0868, PP_0869, PP_0871, PP_0870, PP_0280, PP_0281, PP_0282, PP_0283, PP_4483, PP_4484, PP_4485, PP_4486, PP_3593, PP_3594, PP_3595, PP_3597, PP_0294, PP_0295, PP_0296, PP_0237, PP_0240, PP_0239, PP_0233, PP_0232, PP_0231, PP_4425, PP_4428, PP_4427, PP_4426, PP_3466, PP_2673, PP_2676, PP_5327, PP_5326, PP_5328, PP_5329, PP_2658, PP_2659, PP_2657, PP_2656, PP_4689, PP_4687, PP_4688, PP_4686, PP_4841, PP_4842, PP_4843, PP_4844, PP_4845, PP_1137, PP_1138, PP_1139, PP_1140, PP_1141, PP_4863, PP_4864, PP_4866, PP_4867, PP_4865, PP_3814, PP_3815, PP_3816, PP_3817, PP_1259

Subsystem: Transport, ABC system